Organism: Rattus norvegicus
Category: Metabolic

Summary:
A triglyceride (TG, triacylglycerol, TAG, or triacylglyceride) is an ester derived from glycerol and three fatty acids. Triglycerides are the main constituents of body fat in humans and other animals, as well as vegetable fat. They are also present in the blood to enable the bidirectional transference of adipose fat and blood glucose from the liver, and are a major component of human skin oils (Wikipedia). De novo biosynthesis of triglycerides is also known as the phosphatidic acid pathway, and it is mainly associated with the liver and adipose tissue. All membrane-localized enzymes are coloured dark green in the image. First, dihydroxyacetone phosphate (or glycerone phosphate) from glycolysis is used by the cytosolic enzyme glycerol-3-phosphate dehydrogenase [NAD(+)] to synthesize sn-glycerol 3-phosphate. Second, the mitochondrial outer membrane enzyme glycerol-3-phosphate acyltransferase esterifies an acyl-group to the sn-1 position of sn-glycerol 3-phosphate to form 1-acyl-sn-glycerol 3-phosphate (lysophosphatidic acid or LPA). The next three steps are localized to the endoplasmic reticulum membrane. The enzyme 1-acyl-sn-glycerol-3-phosphate acyltransferase converts LPA into phosphatidic acid (1,2-diacyl-sn-glycerol 3-phosphate) by esterifying an acyl-group to the sn-2 position of the glycerol backbone. Next, magnesium-dependent phosphatidate phosphatase catalyzes the conversion of phosphatidic acid into diacylglycerol. Last, the enzyme diacylglycerol O-acyltransferase synthesizes triacylglycerol from diacylglycerol and a fatty acyl-CoA.

Proteins:
Glycerol-3-phosphate dehydrogenase [NAD(+)] (Gpd1l, D3ZAP9); Glycerol-3-phosphate acyltransferase 2, mitochondrial (Gpat2, D3ZI76); 1-acylglycerol-3-phosphate O-acyltransferase 1; Lipin 2; Diacylglycerol O-acyltransferase 1 (Dgat1, Q9ERM3)

Metabolites:
Adrenoyl-CoA; Coenzyme A; DG(18:3(6Z,9Z,12Z)/18:3(6Z,9Z,12Z)/0:0); Dihydroxyacetone phosphate; Glycerol 3-phosphate; Hydrogen Ion; LPA(18:3(6Z,9Z,12Z)/0:0); NAD; NADH; PA(18:3(6Z,9Z,12Z)/18:3(6Z,9Z,12Z)); Phosphate; TG(18:3(6Z,9Z,12Z)/18:3(6Z,9Z,12Z)/22:4(7Z,10Z,13Z,16Z)); Water; gamma-Linolenoyl-CoA

Reactions:
1. NADH + Dihydroxyacetone phosphate + Hydrogen Ion => NAD + Glycerol 3-phosphate; catalyst: Glycerol-3-phosphate dehydrogenase [NAD(+)], cytoplasmic (Gpd1l)
2. gamma-Linolenoyl-CoA + Glycerol 3-phosphate => Coenzyme A + LPA(18:3(6Z,9Z,12Z)/0:0); catalyst: Glycerol-3-phosphate acyltransferase 2, mitochondrial (Gpat2)
3. Transport: LPA(18:3(6Z,9Z,12Z)/0:0) [Mitochondrial Outer Membrane] => LPA(18:3(6Z,9Z,12Z)/0:0) [Endoplasmic Reticulum Membrane]
4. LPA(18:3(6Z,9Z,12Z)/0:0) + gamma-Linolenoyl-CoA => Coenzyme A + PA(18:3(6Z,9Z,12Z)/18:3(6Z,9Z,12Z)); catalyst: 1-acylglycerol-3-phosphate O-acyltransferase 1
5. Water + PA(18:3(6Z,9Z,12Z)/18:3(6Z,9Z,12Z)) => DG(18:3(6Z,9Z,12Z)/18:3(6Z,9Z,12Z)/0:0) + Phosphate; catalyst: Lipin 2
6. DG(18:3(6Z,9Z,12Z)/18:3(6Z,9Z,12Z)/0:0) + Adrenoyl-CoA => Coenzyme A + TG(18:3(6Z,9Z,12Z)/18:3(6Z,9Z,12Z)/22:4(7Z,10Z,13Z,16Z)); catalyst: Diacylglycerol O-acyltransferase (Dgat1)

Linked pathways:
Glycolysis via Dihydroxyacetone phosphate

Pathway: De Novo Triacylglycerol Biosynthesis TG(18:3(6Z,9Z,12Z)/18:3(6Z,9Z,12Z)/22:4(7Z,10Z,13Z,16Z)) (SMP0090898, PW091918)